folate transformations II in an organism or community that the file does not name
Subsystem of filtered-Reactions.tbl (DriesClose/Validation-PaRMMoSaHN), a genome-scale metabolic model of an organism or community that the file does not name. It holds 4 reactions and 3 genes.

1. 5,10-Methylenetetrahydrofolate:dUMP C-methyltransferase, EC 2.1.1.45
   5-10-Methylenetetrahydrofolate + dUMP => dTMP + Dihydrofolate  (cytosol)
   Genes: OCPOBL_25655
   KEGG R02101; MetaNetX MNXR104889

2. TMDSf, EC 2.1.1.45
   5-10-Methylenetetrahydrofolate + dUMP + FMNH2 <=> H+ + FMN + Tetrahydrofolate + dTMP  (cytosol)
   Genes: OCPOBL_25655

3. 5,10-Methylenetetrahydrofolate:glycine hydroxymethyltransferase, EC 2.1.2.1
   H2O + Glycine + 5-10-Methylenetetrahydrofolate <=> L-Serine + Tetrahydrofolate  (cytosol)
   Genes: OCPOBL_23760 or OCPOBL_26930
   KEGG R00945; MetaNetX MNXR100142

4. 5,10-methylenetetrahydromethanopterin:glycine hydroxymethyltransferase, EC 2.1.2.1
   L-Serine + H4MPT => H2O + Glycine + 5,10-Methylenetetrahydromethanopterin  (cytosol)
   Genes: OCPOBL_23760 or OCPOBL_26930 Closed in the default model.

Genes: OCPOBL_23760, OCPOBL_26930, OCPOBL_25655